output_orthofinder_from_ec042 (PaulineGHG/aucomana), a genome-scale metabolic model of an organism or community that the file does not name: subsystems with one or two reactions (part 4 of 6)

- isopentenyl diphosphate ⇌ prenyl diphosphate in the cytosol. isopentenyl-diphosphate delta-isomerase, encoded by (ECIAI1_3008) or (ECIAI1_3008).
Subsystem: mono-trans, poly-cis decaprenyl phosphate biosynthesis

- chorismate ⇌ isochorismate in the cytosol. isochorismate synthase, encoded by (ECIAI1_2343) or (ECIAI1_0577).
Subsystem: salicylate biosynthesis I

- CMP-3-deoxy-β-D-manno-octulosonate + lipid IVA (E. coli) → α-Kdo-(2→6)-lipid IVA (E. coli) + CMP + H+ in the cytosol. 3-deoxy-D-manno-octulosonic-acid transferase, encoded by ECIAI1_3803.
Subsystem: Kdo transfer to lipid IVA I

- CMP-3-deoxy-β-D-manno-octulosonate + lipid IVA (E. coli) → α-Kdo-(2→6)-lipid IVA (E. coli) + CMP + H+ in the cytosol. 3-deoxy-D-manno-octulosonic-acid transferase, encoded by ECIAI1_3803.
Subsystem: Kdo transfer to lipid IVA II

- 2-dehydro-3-deoxy-D-gluconate 6-phosphate → pyruvate + D-glyceraldehyde 3-phosphate in the cytosol. KHG/KDPG aldolase [includes: 4-hydroxy-2-oxoglutarate aldolase; 2 dehydro-3-deoxy-phosphogluconate aldolase], encoded by ECIAI1_1923.
- an [HPr protein]-Nπ-phospho-L-histidine [cytosol] + 2-amino-2-deoxy-D-gluconate [extracellular] → 2-amino-2-deoxy-D-gluconate 6-phosphate [cytosol] + an [HPr]-L-histidine [cytosol]. mannose-specific PTS system EIIAB component, encoded by (ECIAI1_1672) or (ECIAI1_1137) or (ECIAI1_3288) or (ECIAI1_1798) or (ECIAI1_4472) or (ECIAI1_2453) or (ECIAI1_3290) or (ECIAI1_2807) or (ECIAI1_2247) or (ECIAI1_3058) or (ECIAI1_3281) or (ECIAI1_4427) or (ECIAI1_2795) or (ECIAI1_1886) or (ECIAI1_2486) or (ECIAI1_4158) or (ECIAI1_2452).
Subsystem: D-glucosaminate degradation

- D-gluconate 6-phosphate → H2O + 2-dehydro-3-deoxy-D-gluconate 6-phosphate in the cytosol. phosphogluconate dehydratase, encoded by ECIAI1_1924.
- 2-dehydro-3-deoxy-D-gluconate 6-phosphate → pyruvate + D-glyceraldehyde 3-phosphate in the cytosol. KHG/KDPG aldolase [includes: 4-hydroxy-2-oxoglutarate aldolase; 2 dehydro-3-deoxy-phosphogluconate aldolase], encoded by ECIAI1_1923.
Subsystem: Entner-Doudoroff shunt

- 3'-ketolactose + H2O → 3-keto-β-D-galactose + D-glucopyranose in the cytosol. beta-galactosidase, encoded by (ECIAI1_3223) or (ECIAI1_0345).
Subsystem: lactose degradation II

- D-glucopyranose 6-phosphate ⇌ β-D-fructofuranose 6-phosphate in the cytosol. glucose-6-phosphate isomerase, encoded by ECIAI1_4250.
- β-D-fructofuranose 6-phosphate + L-glutamine ⇌ D-glucosamine 6-phosphate + L-glutamate in the cytosol. glucosamine--fructose-6-phosphate aminotransferase, encoded by ECIAI1_3913.
Subsystem: UDP-N-acetyl-D-galactosamine biosynthesis III

- (S)-lactaldehyde + H2O + NAD+ → (S)-lactate + NADH + 2 H+ in the cytosol. aldehyde dehydrogenase A, encoded by ECIAI1_1410.
- (S)-lactate + 2 an oxidized c-type cytochrome → pyruvate + 2 a reduced c-type cytochrome + 2 H+ in the cytosol. L-lactate dehydrogenase [cytochrome], encoded by ECIAI1_3778.
Subsystem: methylglyoxal degradation V

- (S)-lactaldehyde + H2O + NAD+ → (S)-lactate + NADH + 2 H+ in the cytosol. aldehyde dehydrogenase A, encoded by ECIAI1_1410.
Subsystem: L-rhamnose degradation II

- (S)-lactaldehyde + H2O + NAD+ → (S)-lactate + NADH + 2 H+ in the cytosol. aldehyde dehydrogenase A, encoded by ECIAI1_1410.
Subsystem: L-lactaldehyde degradation (aerobic)

- (S)-propane-1,2-diol + NAD+ ⇌ (S)-lactaldehyde + NADH + H+ in the cytosol. lactaldehyde reductase (propanediol oxidoreductase), encoded by ECIAI1_2909.
Subsystem: L-lactaldehyde degradation (anaerobic)

- a dodecanoyl-[acp] + α-Kdo-(2->4)-α-Kdo-(2->6)-lipid IVA (E. coli) → α-Kdo-(2->4)-α-Kdo-(2->6)-(lauroyl)-lipid IVA (E. coli) + a soluble [acyl-carrier protein] in the cytosol. lipid A biosynthesis lauroyl acyltransferase, encoded by ECIAI1_1089.
- a myristoyl-[acp] + α-Kdo-(2->4)-α-Kdo-(2->6)-(lauroyl)-lipid IVA (E. coli) → α-D-Kdo-(2→4)-α-D-Kdo-(2→6)-lipid A (E. coli) + a soluble [acyl-carrier protein] in the cytosol. lipid A biosynthesis (KDO)2-(lauroyl)-lipid IVA acyltransferase, encoded by (ECIAI1_1942) or (ECIAI1_1942).
Subsystem: (Kdo)2-lipid A biosynthesis I

- L-cysteine + H2O → pyruvate + hydrogen sulfide + ammonium in the cytosol. protein MalY [includes: cystathionine beta-lyase; maltose regulon modulator], encoded by ECIAI1_1673.
Subsystem: hydrogen sulfide biosynthesis II (mammalian)

- an L-leucyl-[tRNALeu] + an N-terminal L-lysyl-[protein] → a [protein] N-terminal L-leucyl-L-lysine + H+ + a tRNALeu in the cytosol. leucyl/phenylalanyl-tRNA-protein transferase, encoded by ECIAI1_0925.
- an L-leucyl-[tRNALeu] + an N-terminal arginyl-[protein] → a [protein] N-terminal L-leucyl-L-arginine + a tRNALeu + H+ in the cytosol. leucyl/phenylalanyl-tRNA-protein transferase, encoded by ECIAI1_0925.
Subsystem: N-end rule pathway I (prokaryotic)

- L-lysine + H+ → cadaverine + CO2 in the cytosol. lysine decarboxylase, inducible, encoded by (ECIAI1_0186) or (ECIAI1_4364).
Subsystem: desferrioxamine B biosynthesis

- L-lysine + H+ → cadaverine + CO2 in the cytosol. lysine decarboxylase, inducible, encoded by (ECIAI1_0186) or (ECIAI1_4364).
Subsystem: lupanine biosynthesis

- L-lysine + H+ → cadaverine + CO2 in the cytosol. lysine decarboxylase, inducible, encoded by (ECIAI1_0186) or (ECIAI1_4364).
Subsystem: aminopropylcadaverine biosynthesis

- L-lysine + H+ → cadaverine + CO2 in the cytosol. lysine decarboxylase, inducible, encoded by (ECIAI1_0186) or (ECIAI1_4364).
Subsystem: bisucaberin biosynthesis

- L-lysine + H+ → cadaverine + CO2 in the cytosol. lysine decarboxylase, inducible, encoded by (ECIAI1_0186) or (ECIAI1_4364).
Subsystem: desferrioxamine E biosynthesis

- L-lysine + H+ → cadaverine + CO2 in the cytosol. lysine decarboxylase, inducible, encoded by (ECIAI1_0186) or (ECIAI1_4364).
Subsystem: PWY0-1601

- malonyl-CoA + a soluble [acyl-carrier protein] → CoA + a malonyl-[acp] in the cytosol. malonyl CoA-acyl carrier protein transacylase, encoded by ECIAI1_1127.
Subsystem: fatty acid biosynthesis (plant mitochondria)

- malonyl-CoA + a soluble [acyl-carrier protein] → CoA + a malonyl-[acp] in the cytosol. malonyl CoA-acyl carrier protein transacylase, encoded by ECIAI1_1127.
Subsystem: mupirocin biosynthesis

- acetyl-CoA + a [carboxyl-carrier protein dimer]-N6-carboxybiotinyl-L-lysine → malonyl-CoA + a [biotin carboxyl-carrier-protein dimer]-N6-biotinyl-L-lysine in the cytosol. acetyl-coenzyme A carboxylase carboxyl transferase beta subunit, encoded by (ECIAI1_0185) or (ECIAI1_2396) or (ECIAI1_2393) or (ECIAI1_3399).
- malonyl-CoA + a soluble [acyl-carrier protein] → CoA + a malonyl-[acp] in the cytosol. malonyl CoA-acyl carrier protein transacylase, encoded by ECIAI1_1127.
Subsystem: fatty acid biosynthesis initiation I

- glyoxylate + acetyl-CoA + H2O → H+ + (S)-malate + CoA in the cytosol. malate synthase A, encoded by (ECIAI1_3117) or (ECIAI1_4234).
Subsystem: D-xylose degradation IV

- glyoxylate + acetyl-CoA + H2O → H+ + (S)-malate + CoA in the cytosol. malate synthase A, encoded by (ECIAI1_3117) or (ECIAI1_4234).
- (R)-methylmalonyl-CoA ⇌ succinyl-CoA in the cytosol. methylmalonyl-CoA mutase, encoded by ECIAI1_3037.
Subsystem: crotonyl-CoA/ethylmalonyl-CoA/hydroxybutyryl-CoA cycle (engineered)

- glyoxylate + acetyl-CoA + H2O → H+ + (S)-malate + CoA in the cytosol. malate synthase A, encoded by (ECIAI1_3117) or (ECIAI1_4234).
Subsystem: L-arabinose degradation IV

- (R)-mandelate → (S)-mandelate in the cytosol. putative mandelate racemase / muconate lactonizing enzyme, encoded by ECIAI1_1631 and ECIAI1_4169.
Subsystem: mandelate degradation I

- D-mannitol 1-phosphate + NAD+ ⇌ H+ + β-D-fructofuranose 6-phosphate + NADH in the cytosol. mannitol-1-phosphate 5-dehydrogenase, encoded by ECIAI1_3770.
Subsystem: mannitol degradation I

- D-mannitol 1-phosphate + NAD+ ⇌ H+ + β-D-fructofuranose 6-phosphate + NADH in the cytosol. mannitol-1-phosphate 5-dehydrogenase, encoded by ECIAI1_3770.
Subsystem: mannitol cycle

- α-D-mannose 1-phosphate ⇌ D-mannopyranose 6-phosphate in the cytosol. phosphomannomutase, encoded by (ECIAI1_2123 and ECIAI1_2103) or (ECIAI1_3324).
- D-mannopyranose 6-phosphate ⇌ β-D-fructofuranose 6-phosphate in the cytosol. mannose-6-phosphate isomerase, encoded by ECIAI1_1664.
Subsystem: beta-(1,4)-mannan degradation

- D-mannopyranose 6-phosphate ⇌ β-D-fructofuranose 6-phosphate in the cytosol. mannose-6-phosphate isomerase, encoded by ECIAI1_1664.
Subsystem: mannitol degradation II

- α-D-mannose 1-phosphate ⇌ D-mannopyranose 6-phosphate in the cytosol. phosphomannomutase, encoded by (ECIAI1_2123 and ECIAI1_2103) or (ECIAI1_3324).
- D-mannopyranose 6-phosphate ⇌ β-D-fructofuranose 6-phosphate in the cytosol. mannose-6-phosphate isomerase, encoded by ECIAI1_1664.
Subsystem: beta-1,4-D-mannosyl-N-acetyl-D-glucosamine degradation

- D-mannopyranose 6-phosphate ⇌ β-D-fructofuranose 6-phosphate in the cytosol. mannose-6-phosphate isomerase, encoded by ECIAI1_1664.
Subsystem: PWY3O-1743

- D-mannopyranose 6-phosphate ⇌ β-D-fructofuranose 6-phosphate in the cytosol. mannose-6-phosphate isomerase, encoded by ECIAI1_1664.
Subsystem: mannitol biosynthesis

- D-mannopyranose 6-phosphate ⇌ β-D-fructofuranose 6-phosphate in the cytosol. mannose-6-phosphate isomerase, encoded by ECIAI1_1664.
- D-glucopyranose 6-phosphate ⇌ β-D-fructofuranose 6-phosphate in the cytosol. glucose-6-phosphate isomerase, encoded by ECIAI1_4250.
Subsystem: 1,5-anhydrofructose degradation

- an [HPr protein]-Nπ-phospho-L-histidine [cytosol] + D-Mannose [extracellular] → D-mannopyranose 6-phosphate [cytosol] + an [HPr]-L-histidine [cytosol]. mannose-specific PTS system EIIAB component, encoded by (ECIAI1_1672) or (ECIAI1_1137) or (ECIAI1_3288) or (ECIAI1_1798) or (ECIAI1_2453) or (ECIAI1_4472) or (ECIAI1_3290) or (ECIAI1_2807) or (ECIAI1_2247) or (ECIAI1_3058) or (ECIAI1_1886) or (ECIAI1_4427) or (ECIAI1_3281) or (ECIAI1_2795) or (ECIAI1_2486) or (ECIAI1_4158) or (ECIAI1_2452).
- D-mannopyranose 6-phosphate ⇌ β-D-fructofuranose 6-phosphate in the cytosol. mannose-6-phosphate isomerase, encoded by ECIAI1_1664.
Subsystem: D-mannose degradation I

- 2-oxo-3-sulfanylpropanoate + a reduced thioredoxin → pyruvate + hydrogen sulfide + an oxidized thioredoxin in the cytosol. 3-mercaptopyruvate sulfurtransferase, encoded by ECIAI1_2573.
Subsystem: L-cysteine degradation III

- Hg2+ + NADPH → Hg0 + H+ + NADP+ in the cytosol. mercuric ion reductase, encoded by ECIAI1_0114.
Subsystem: phenylmercury acetate degradation

- a 5,10-methylenetetrahydrofolate + NADP+ ⇌ a 5,10-methenyltetrahydrofolate + NADPH in the cytosol. bifunctional protein FolD [includes: methylenetetrahydrofolat dehydrogenase; methenyltetrahydrofolate cyclohydrolase], encoded by ECIAI1_0531.
- a 5,10-methenyltetrahydrofolate + H2O ⇌ an N10-formyltetrahydrofolate + H+ in the cytosol. bifunctional protein FolD [includes: methylenetetrahydrofolat dehydrogenase; methenyltetrahydrofolate cyclohydrolase], encoded by ECIAI1_0531.
Subsystem: formate assimilation into 5,10-methylenetetrahydrofolate

- a 5,10-methylenetetrahydrofolate + NADP+ ⇌ a 5,10-methenyltetrahydrofolate + NADPH in the cytosol. bifunctional protein FolD [includes: methylenetetrahydrofolat dehydrogenase; methenyltetrahydrofolate cyclohydrolase], encoded by ECIAI1_0531.
- a 5,10-methenyltetrahydrofolate + H2O ⇌ an N10-formyltetrahydrofolate + H+ in the cytosol. bifunctional protein FolD [includes: methylenetetrahydrofolat dehydrogenase; methenyltetrahydrofolate cyclohydrolase], encoded by ECIAI1_0531.
Subsystem: reductive acetyl coenzyme A pathway I (homoacetogenic bacteria)

- a 5,10-methenyltetrahydrofolate + H2O ⇌ an N10-formyltetrahydrofolate + H+ in the cytosol. bifunctional protein FolD [includes: methylenetetrahydrofolat dehydrogenase; methenyltetrahydrofolate cyclohydrolase], encoded by ECIAI1_0531.
Subsystem: L-histidine degradation III

- (2S, 3S)-3-methylaspartate ⇌ L-glutamate in the cytosol. methylaspartate mutase E chain, encoded by ECIAI1_4241.
Subsystem: L-glutamate degradation VI (to pyruvate)

- (R)-methylmalonyl-CoA ⇌ succinyl-CoA in the cytosol. methylmalonyl-CoA mutase, encoded by ECIAI1_3037.
Subsystem: propanoyl CoA degradation I

- (R)-methylmalonyl-CoA ⇌ succinyl-CoA in the cytosol. methylmalonyl-CoA mutase, encoded by ECIAI1_3037.
- H+ + (R)-methylmalonyl-CoA → propanoyl-CoA + CO2 in the cytosol. methylmalonyl-CoA decarboxylase, encoded by ECIAI1_3039.
Subsystem: conversion of succinate to propanoate

- S-methyl-5'-thioadenosine + H2O → 5-(methylsulfanyl)-D-ribose + adenine in the cytosol. MTA/SAH nucleosidase (5'-methylthioadenosine nucleosidase), encoded by ECIAI1_0158.
Subsystem: S-methyl-5'-thioadenosine degradation IV

- S-methyl-5'-thioadenosine + H2O → 5-(methylsulfanyl)-D-ribose + adenine in the cytosol. MTA/SAH nucleosidase (5'-methylthioadenosine nucleosidase), encoded by ECIAI1_0158.
Subsystem: S-methyl-5'-thioadenosine degradation I

- cis,cis-muconate + H+ → (+)-muconolactone in the cytosol. putative mandelate racemase / muconate lactonizing enzyme, encoded by ECIAI1_1631 and ECIAI1_4169.
Subsystem: catechol degradation to beta-ketoadipate

- H2O + 1D-myo-inositol 3-monophosphate → myo-inositol + phosphate in the cytosol. inositol-1-monophosphatase, encoded by ECIAI1_2585.
Subsystem: myo-inositol biosynthesis

- N-Acetyl-D-glucosamine + ATP → N-acetyl-D-glucosamine 6-phosphate + H+ + ADP in the cytosol. N-acetyl-D-glucosamine kinase, encoded by ECIAI1_1156.
Subsystem: N-acetylglucosamine degradation II

- UDP-N-acetyl-α-D-muramoyl-L-alanyl-γ-D-glutamyl-meso-2,6-diaminopimeloyl-D-alanyl-D-alanine + di-trans,octa-cis-undecaprenyl phosphate → undecaprenyldiphospho-N-acetylmuramoyl-L-alanyl-γ-D-glutamyl-meso-2,6-diaminopimeloyl-D-alanyl-D-alanine + UMP in the cytosol. UDP-N-acetylmuramoyl-L-alanyl-D-glutamyl-meso-2,6-diaminopimelyl-D-alanyl-D-alanine:undecaprenyl-phosphate transferase, encoded by ECIAI1_0086.
- undecaprenyldiphospho-N-acetylmuramoyl-L-alanyl-γ-D-glutamyl-meso-2,6-diaminopimeloyl-D-alanyl-D-alanine + UDP-N-acetyl-α-D-glucosamine ⇌ H+ + ditrans,octacis-undecaprenyldiphospho-[(N-acetyl-β-D-glucosaminyl)-(1,4)-]-N-acetyl-α-D-muramoyl-L-alanyl-γ-D-glutamyl-meso-2,6-diaminopimeloyl-D-alanyl-D-alanine + UDP in the cytosol. UDP-N-acetyl-D-glucosamine:N-acetylmuramoyl-L-alanyl-D-glutamyl-meso-2,6-diaminopimelyl-D-alanyl-D-alanine-diphosphoundecaprenol 4-β-N-acetylglucosaminlytransferase, encoded by ECIAI1_0089.
Subsystem: peptidoglycan biosynthesis I (meso-diaminopimelate containing)

- NAD+ + ATP → H+ + NADP+ + ADP in the cytosol. probable inorganic polyphosphate/ATP NAD kinase, encoded by ECIAI1_2736.
- NADPH [cytosol] + NAD+ [cytosol] + H+ [cytosol] ⇌ NADP+ [cytosol] + NADH [cytosol] + H+ [extracellular]. NAD(P) transhydrogenase, encoded by (ECIAI1_1652) or (ECIAI1_1653).
Subsystem: NAD phosphorylation and dephosphorylation

- NAD+ + ATP → H+ + NADP+ + ADP in the cytosol. probable inorganic polyphosphate/ATP NAD kinase, encoded by ECIAI1_2736.
Subsystem: PWY-8148

- NAD+ + ATP → H+ + NADP+ + ADP in the cytosol. probable inorganic polyphosphate/ATP NAD kinase, encoded by ECIAI1_2736.
- a ubiquinone + NADH + H+ → an ubiquinol + NAD+ in the cytosol. NADH-quinone oxidoreductase, encoded by (ECIAI1_2362) or (ECIAI1_2357) or (ECIAI1_2360) or (ECIAI1_2350) or (ECIAI1_2359) or (ECIAI1_2356) or (ECIAI1_2351) or (ECIAI1_2353) or (ECIAI1_2358) or (ECIAI1_2355) or (ECIAI1_2354) or (ECIAI1_2361) or (ECIAI1_2352).
Subsystem: mitochondrial NADPH production (yeast)

- NAD+ + ATP → H+ + NADP+ + ADP in the cytosol. probable inorganic polyphosphate/ATP NAD kinase, encoded by ECIAI1_2736.
- NADPH [cytosol] + NAD+ [cytosol] + H+ [cytosol] ⇌ NADP+ [cytosol] + NADH [cytosol] + H+ [extracellular]. NAD(P) transhydrogenase, encoded by (ECIAI1_1652) or (ECIAI1_1653).
Subsystem: NAD phosphorylation and transhydrogenation

- 5 H+ [cytosol] + a ubiquinone [cytosol] + NADH [cytosol] ⇌ 4 H+ [extracellular] + NAD+ [cytosol] + an ubiquinol [cytosol]. NADH dehydrogenase, encoded by (ECIAI1_2362) or (ECIAI1_2357) or (ECIAI1_1146) or (ECIAI1_2350) or (ECIAI1_2360) or (ECIAI1_2359) or (ECIAI1_2356) or (ECIAI1_2351) or (ECIAI1_2353) or (ECIAI1_2358) or (ECIAI1_2355) or (ECIAI1_2354) or (ECIAI1_2361) or (ECIAI1_2352).
- a ubiquinone + succinate → an ubiquinol + fumarate in the cytosol. fumarate reductase, encoded by (ECIAI1_0697) or (ECIAI1_4391) or (ECIAI1_0695) or (ECIAI1_0698) or (ECIAI1_4390).
Subsystem: aerobic respiration I (cytochrome c)

- 5 H+ [cytosol] + a ubiquinone [cytosol] + NADH [cytosol] ⇌ 4 H+ [extracellular] + NAD+ [cytosol] + an ubiquinol [cytosol]. NADH dehydrogenase, encoded by (ECIAI1_2362) or (ECIAI1_2357) or (ECIAI1_1146) or (ECIAI1_2350) or (ECIAI1_2360) or (ECIAI1_2359) or (ECIAI1_2356) or (ECIAI1_2351) or (ECIAI1_2353) or (ECIAI1_2358) or (ECIAI1_2355) or (ECIAI1_2354) or (ECIAI1_2361) or (ECIAI1_2352).
- dioxygen [cytosol] + 5 H+ [cytosol] + 2 an ubiquinol [cytosol] → 2 H2O [cytosol] + 2 a ubiquinone [cytosol] + 5 H+ [extracellular]. cytochrome o ubiquinol oxidase, encoded by (ECIAI1_0435) or (ECIAI1_0434) or (ECIAI1_0433).
Subsystem: NADH to cytochrome bo oxidase electron transfer I

- 5 H+ [cytosol] + a ubiquinone [cytosol] + NADH [cytosol] ⇌ 4 H+ [extracellular] + NAD+ [cytosol] + an ubiquinol [cytosol]. NADH dehydrogenase, encoded by (ECIAI1_2362) or (ECIAI1_2357) or (ECIAI1_1146) or (ECIAI1_2350) or (ECIAI1_2360) or (ECIAI1_2359) or (ECIAI1_2356) or (ECIAI1_2351) or (ECIAI1_2353) or (ECIAI1_2358) or (ECIAI1_2355) or (ECIAI1_2354) or (ECIAI1_2361) or (ECIAI1_2352).
Subsystem: Fe(II) oxidation

- 5 H+ [cytosol] + a ubiquinone [cytosol] + NADH [cytosol] ⇌ 4 H+ [extracellular] + NAD+ [cytosol] + an ubiquinol [cytosol]. NADH dehydrogenase, encoded by (ECIAI1_2362) or (ECIAI1_2357) or (ECIAI1_1146) or (ECIAI1_2350) or (ECIAI1_2360) or (ECIAI1_2359) or (ECIAI1_2356) or (ECIAI1_2351) or (ECIAI1_2353) or (ECIAI1_2358) or (ECIAI1_2355) or (ECIAI1_2354) or (ECIAI1_2361) or (ECIAI1_2352).
- 2 an ubiquinol [cytosol] + dioxygen [cytosol] + 4 H+ [cytosol] → 2 a ubiquinone [cytosol] + 4 H+ [extracellular] + 2 H2O [cytosol]. cytochrome bd-II oxidase, encoded by (ECIAI1_1020) or (ECIAI1_0708) or (ECIAI1_0709) or (ECIAI1_1019).
Subsystem: NADH to cytochrome bd oxidase electron transfer I

- NADH + menadione + H+ → NAD+ + menadiol in the cytosol. NADH dehydrogenase (quinone), encoded by (ECIAI1_2362) or (ECIAI1_2357) or (ECIAI1_2360) or (ECIAI1_2350) or (ECIAI1_2359) or (ECIAI1_2356) or (ECIAI1_2351) or (ECIAI1_2353) or (ECIAI1_2358) or (ECIAI1_2355) or (ECIAI1_2354) or (ECIAI1_2361) or (ECIAI1_2352).
Subsystem: menaquinol-4 biosynthesis II

- NAD+ + H2O → AMP + β-nicotinamide D-ribonucleotide + 2 H+ in the cytosol. NADH pyrophosphatase, encoded by ECIAI1_4211.
- β-nicotinamide D-ribonucleotide + H2O → 1-(β-D ribofuranosyl)nicotinamide + phosphate in the cytosol. protein UshA precursor [includes: UDP-sugar hydrolase; 5'-nucleotidase], encoded by (ECIAI1_2845) or (ECIAI1_4596) or (ECIAI1_2365) or (ECIAI1_0483).
Subsystem: NAD salvage pathway III (to nicotinamide riboside)

- N-Acetyl-D-mannosamine + ATP → H+ + N-acetyl-D-mannosamine 6-phosphate + ADP in the cytosol. putative N-acetylmannosamine kinase, encoded by ECIAI1_3364.
Subsystem: CMP-N-acetylneuraminate biosynthesis I (eukaryotes)

- nicotinamide + H2O → ammonium + nicotinate in the cytosol. pyrazinamidase/nicotinamidase, encoded by ECIAI1_1831.
Subsystem: aldoxime degradation

- nitrate + 2 a reduced [NapC protein] + 2 H+ → H2O + 2 an oxidized [NapC protein] + nitrite in the extracellular. cytochrome c-type protein, encoded by (ECIAI1_2289) or (ECIAI1_1468) or (ECIAI1_1247) or (ECIAI1_1469) or (ECIAI1_1471) or (ECIAI1_1039) or (ECIAI1_1470) or (ECIAI1_2284) or (ECIAI1_1960) or (ECIAI1_4305).
Subsystem: nitrate reduction IV (dissimilatory)

- H+ + nitrate + NADPH → nitrite + NADP+ + H2O in the cytosol. periplasmic nitrate reductase, encoded by (ECIAI1_2289) or (ECIAI1_1468) or (ECIAI1_1247) or (ECIAI1_1469) or (ECIAI1_1471) or (ECIAI1_1470).
- nitrite + 3 NAD(P)H + 5 H+ → ammonium + 3 NAD(P)+ + 2 H2O in the cytosol. nitrite reductase, encoded by (ECIAI1_3505) or (ECIAI1_3504).
Subsystem: nitrate reduction V (assimilatory)

- carbamate + ATP ⇌ carbamoyl phosphate + ADP in the cytosol. carbamate kinase, encoded by (ECIAI1_0033) or (ECIAI1_0523) or (ECIAI1_2994) or (ECIAI1_0034).
- L-ornithine + carbamoyl phosphate ⇌ H+ + L-citrulline + phosphate in the cytosol. putative aspartate/ornithine carbamoyltransferase, encoded by (ECIAI1_4485) or (ECIAI1_2990).
Subsystem: L-citrulline degradation

- L-ornithine + carbamoyl phosphate ⇌ H+ + L-citrulline + phosphate in the cytosol. putative aspartate/ornithine carbamoyltransferase, encoded by (ECIAI1_4485) or (ECIAI1_2990).
Subsystem: L-ornithine degradation II (Stickland reaction)

- L-ornithine + carbamoyl phosphate ⇌ H+ + L-citrulline + phosphate in the cytosol. putative aspartate/ornithine carbamoyltransferase, encoded by (ECIAI1_4485) or (ECIAI1_2990).
- (S)-1-pyrroline-5-carboxylate + NAD(P)H + 2 H+ → L-proline + NAD(P)+ in the cytosol. pyrroline-5-carboxylate reductase, encoded by ECIAI1_0386.
Subsystem: PWY-8187

- H+ + L-ornithine → CO2 + putrescine in the cytosol. ornithine decarboxylase, constitutive, encoded by ECIAI1_3098.
Subsystem: superpathway of ornithine degradation

- H+ + L-ornithine → CO2 + putrescine in the cytosol. ornithine decarboxylase, constitutive, encoded by ECIAI1_3098.
Subsystem: putrescine biosynthesis III

- oxaloacetate + H+ → pyruvate + CO2 in the cytosol. NADP-dependent malic enzyme, encoded by (ECIAI1_2511) or (ECIAI1_1483).
Subsystem: syringate degradation

- oxaloacetate + H+ → pyruvate + CO2 in the cytosol. NADP-dependent malic enzyme, encoded by (ECIAI1_2511) or (ECIAI1_1483).
Subsystem: protocatechuate degradation I (meta-cleavage pathway)

- oxaloacetate + H+ → pyruvate + CO2 in the cytosol. NADP-dependent malic enzyme, encoded by (ECIAI1_2511) or (ECIAI1_1483).
Subsystem: methylgallate degradation

- chorismate + L-glutamine ⇌ 4-amino-4-deoxychorismate + L-glutamate in the cytosol. para-aminobenzoate synthase component I, encoded by (ECIAI1_3499) or (ECIAI1_1881).
Subsystem: chloramphenicol biosynthesis

- (R)-pantothenate + ATP → H+ + (R)-4'-phosphopantothenate + ADP in the cytosol. pantothenate kinase, encoded by ECIAI1_4191.
Subsystem: superpathway of coenzyme A biosynthesis III (mammals)

- (R)-pantothenate + ATP → H+ + (R)-4'-phosphopantothenate + ADP in the cytosol. pantothenate kinase, encoded by ECIAI1_4191.
Subsystem: phosphopantothenate biosynthesis II

- phosphoenolpyruvate + hydrogencarbonate → phosphate + oxaloacetate in the cytosol. phosphoenolpyruvate carboxylase, encoded by ECIAI1_4164.
- hydrogencarbonate + H+ ⇌ CO2 + H2O in the cytosol. carbonic anhydrase, encoded by (ECIAI1_0341) or (ECIAI1_0124).
Subsystem: CO2 fixation into oxaloacetate (anaplerotic)

- phosphoenolpyruvate + hydrogencarbonate → phosphate + oxaloacetate in the cytosol. phosphoenolpyruvate carboxylase, encoded by ECIAI1_4164.
Subsystem: Methanobacterium thermoautotrophicum biosynthetic metabolism

- D-glucopyranose 6-phosphate ⇌ β-D-fructofuranose 6-phosphate in the cytosol. glucose-6-phosphate isomerase, encoded by ECIAI1_4250.
Subsystem: sucrose biosynthesis III

- D-glucopyranose 6-phosphate ⇌ β-D-fructofuranose 6-phosphate in the cytosol. glucose-6-phosphate isomerase, encoded by ECIAI1_4250.
Subsystem: D-sorbitol biosynthesis I

- α-D-glucopyranose 1-phosphate ⇌ D-glucopyranose 6-phosphate in the cytosol. phosphoglucomutase, encoded by ECIAI1_0667.
- D-glucopyranose 6-phosphate ⇌ β-D-fructofuranose 6-phosphate in the cytosol. glucose-6-phosphate isomerase, encoded by ECIAI1_4250.
Subsystem: sucrose degradation IV (sucrose phosphorylase)

- α-D-glucopyranose 1-phosphate ⇌ D-glucopyranose 6-phosphate in the cytosol. phosphoglucomutase, encoded by ECIAI1_0667.
- D-glucopyranose 6-phosphate ⇌ β-D-fructofuranose 6-phosphate in the cytosol. glucose-6-phosphate isomerase, encoded by ECIAI1_4250.
Subsystem: chitin biosynthesis

- 3-phospho-D-glycerate + NAD+ ⇌ H+ + 3-phosphooxypyruvate + NADH in the cytosol. D-3-phosphoglycerate dehydrogenase, encoded by ECIAI1_3032.
- O-phospho-L-serine + 2-oxoglutarate ⇌ L-glutamate + 3-phosphooxypyruvate in the cytosol. phosphoserine aminotransferase, encoded by ECIAI1_0947.
Subsystem: L-cysteine biosynthesis IX (Trichomonas vaginalis)

- a CDP-diacylglycerol + sn-glycerol 3-phosphate → CMP + 1-(3-sn-phosphatidyl)-sn-glycerol 3-phosphate + H+ in the cytosol. CDP-diacylglycerol--glycerol-3-phosphate 3-phosphatidyltransferase, encoded by ECIAI1_1996.
- 1-(3-sn-phosphatidyl)-sn-glycerol 3-phosphate + H2O → an L-1-phosphatidyl-sn-glycerol + phosphate in the cytosol. phosphatidylglycerophosphatase A, encoded by (ECIAI1_1301) or (ECIAI1_0418).
Subsystem: phosphatidylglycerol biosynthesis II (non-plastidic)

- a CDP-diacylglycerol + sn-glycerol 3-phosphate → CMP + 1-(3-sn-phosphatidyl)-sn-glycerol 3-phosphate + H+ in the cytosol. CDP-diacylglycerol--glycerol-3-phosphate 3-phosphatidyltransferase, encoded by ECIAI1_1996.
- 1-(3-sn-phosphatidyl)-sn-glycerol 3-phosphate + H2O → an L-1-phosphatidyl-sn-glycerol + phosphate in the cytosol. phosphatidylglycerophosphatase A, encoded by (ECIAI1_1301) or (ECIAI1_0418).
Subsystem: cardiolipin biosynthesis I

- a CDP-diacylglycerol + sn-glycerol 3-phosphate → CMP + 1-(3-sn-phosphatidyl)-sn-glycerol 3-phosphate + H+ in the cytosol. CDP-diacylglycerol--glycerol-3-phosphate 3-phosphatidyltransferase, encoded by ECIAI1_1996.
- 1-(3-sn-phosphatidyl)-sn-glycerol 3-phosphate + H2O → an L-1-phosphatidyl-sn-glycerol + phosphate in the cytosol. phosphatidylglycerophosphatase A, encoded by (ECIAI1_1301) or (ECIAI1_0418).
Subsystem: phosphatidylglycerol biosynthesis I (plastidic)

- a CDP-diacylglycerol + sn-glycerol 3-phosphate → CMP + 1-(3-sn-phosphatidyl)-sn-glycerol 3-phosphate + H+ in the cytosol. CDP-diacylglycerol--glycerol-3-phosphate 3-phosphatidyltransferase, encoded by ECIAI1_1996.
- 1-(3-sn-phosphatidyl)-sn-glycerol 3-phosphate + H2O → an L-1-phosphatidyl-sn-glycerol + phosphate in the cytosol. phosphatidylglycerophosphatase A, encoded by (ECIAI1_1301) or (ECIAI1_0418).
Subsystem: cardiolipin biosynthesis II

- a CDP-diacylglycerol + sn-glycerol 3-phosphate → CMP + 1-(3-sn-phosphatidyl)-sn-glycerol 3-phosphate + H+ in the cytosol. CDP-diacylglycerol--glycerol-3-phosphate 3-phosphatidyltransferase, encoded by ECIAI1_1996.
- 1-(3-sn-phosphatidyl)-sn-glycerol 3-phosphate + H2O → an L-1-phosphatidyl-sn-glycerol + phosphate in the cytosol. phosphatidylglycerophosphatase A, encoded by (ECIAI1_1301) or (ECIAI1_0418).
Subsystem: cardiolipin biosynthesis III

- phosphate + acetyl-CoA ⇌ acetyl phosphate + CoA in the cytosol. phosphate acetyltransferase, encoded by ECIAI1_2372.
Subsystem: sulfoacetaldehyde degradation I

- phosphate + acetyl-CoA ⇌ acetyl phosphate + CoA in the cytosol. phosphate acetyltransferase, encoded by ECIAI1_2372.
Subsystem: sulfolactate degradation II

- a CDP-diacylglycerol + L-serine → CMP + a 3-sn-phosphatidyl-L-serine + H+ in the cytosol. CDP-diacylglycerol-serine O-phosphatidyltransferase, encoded by ECIAI1_2703.
- a 3-sn-phosphatidyl-L-serine + H+ → an L-1-phosphatidylethanolamine + CO2 in the cytosol. phosphatidylserine decarboxylase proenzyme, encoded by ECIAI1_4395.
Subsystem: phosphatidylethanolamine biosynthesis I

- a CDP-diacylglycerol + L-serine → CMP + a 3-sn-phosphatidyl-L-serine + H+ in the cytosol. CDP-diacylglycerol-serine O-phosphatidyltransferase, encoded by ECIAI1_2703.
Subsystem: superpathway of phospholipid biosynthesis II (plants)

- α-D-glucopyranose 1-phosphate ⇌ D-glucopyranose 6-phosphate in the cytosol. phosphoglucomutase, encoded by ECIAI1_0667.
Subsystem: starch degradation III

- α-D-glucopyranose 1-phosphate ⇌ D-glucopyranose 6-phosphate in the cytosol. phosphoglucomutase, encoded by ECIAI1_0667.
Subsystem: CDP-6-deoxy-D-gulose biosynthesis

- α-D-glucopyranose 1-phosphate ⇌ D-glucopyranose 6-phosphate in the cytosol. phosphoglucomutase, encoded by ECIAI1_0667.
Subsystem: streptomycin biosynthesis

- α-D-glucopyranose 1-phosphate ⇌ D-glucopyranose 6-phosphate in the cytosol. phosphoglucomutase, encoded by ECIAI1_0667.
- a maltodextrin + D-glucopyranose ⇌ a maltodextrin + maltose in the cytosol. 4-α-glucosyltransferase, encoded by ECIAI1_3560.
Subsystem: starch degradation V

- H+ + prephenate ⇌ 3-phenyl-2-oxopropanoate + H2O + CO2 in the cytosol. P-protein [includes: chorismate mutase; prephenate dehydratase], encoded by ECIAI1_2720.
- L-tyrosine + 3-phenyl-2-oxopropanoate ⇌ 3-(4-hydroxyphenyl)pyruvate + L-phenylalanine in the cytosol. aromatic-amino-acid aminotransferase, encoded by ECIAI1_4285.
Subsystem: L-phenylalanine biosynthesis III (cytosolic, plants)

- prephenate + NAD+ → 3-(4-hydroxyphenyl)pyruvate + CO2 + NADH in the cytosol. T-protein [includes: chorismate mutase; prephenate dehydrogenase], encoded by ECIAI1_2721.
Subsystem: 3-dimethylallyl-4-hydroxybenzoate biosynthesis

- CoA + propanoate + ATP → propanoyl-CoA + diphosphate + AMP in the cytosol. propionate--coA ligase, encoded by ECIAI1_0336.
Subsystem: beta-alanine biosynthesis II

- propanoate + ATP ⇌ propanoyl phosphate + ADP in the cytosol. Acetate kinase, encoded by (ECIAI1_3264) or (ECIAI1_2371).
Subsystem: (S)-propane-1,2-diol degradation

- ATP + D-ribose 5-phosphate ⇌ H+ + AMP + 5-phospho-α-D-ribose 1-diphosphate in the cytosol. ribose-phosphate pyrophosphokinase, encoded by ECIAI1_1228.
Subsystem: PRPP biosynthesis

- 4-amino-2-methyl-5-(phosphooxymethyl)pyrimidine + ATP → 4-amino-2-methyl-5-(diphosphooxymethyl)pyrimidine + ADP in the cytosol. phosphomethylpyrimidine kinase, encoded by ECIAI1_2177.
Subsystem: 4-amino-2-methyl-5-diphosphomethylpyrimidine biosynthesis

- 4-amino-2-methyl-5-(phosphooxymethyl)pyrimidine + ATP → 4-amino-2-methyl-5-(diphosphooxymethyl)pyrimidine + ADP in the cytosol. phosphomethylpyrimidine kinase, encoded by ECIAI1_2177.
Subsystem: hydroxymethylpyrimidine salvage

- (S)-1-pyrroline-5-carboxylate + NAD(P)H + 2 H+ → L-proline + NAD(P)+ in the cytosol. pyrroline-5-carboxylate reductase, encoded by ECIAI1_0386.
Subsystem: L-arginine degradation VI (arginase 2 pathway)

- (S)-1-pyrroline-5-carboxylate + NAD(P)H + 2 H+ → L-proline + NAD(P)+ in the cytosol. pyrroline-5-carboxylate reductase, encoded by ECIAI1_0386.
Subsystem: L-proline biosynthesis III

- pyruvate + CoA + NAD+ → acetyl-CoA + CO2 + NADH in the cytosol. dihydrolipoamide acetyltransferase component (E2) of pyruvate dehydrogenase, encoded by ECIAI1_0113.
Subsystem: superpathway of glycolysis, pyruvate dehydrogenase, TCA, and glyoxylate bypass

- pyruvate + CoA + NAD+ → acetyl-CoA + CO2 + NADH in the cytosol. dihydrolipoamide acetyltransferase component (E2) of pyruvate dehydrogenase, encoded by ECIAI1_0113.
- succinate + CoA + ATP ⇌ succinyl-CoA + ADP + phosphate in the cytosol. succinyl-CoA synthetase beta chain, encoded by ECIAI1_0701.
Subsystem: pyruvate fermentation to acetate V

- formate + acetyl-CoA ⇌ pyruvate + CoA in the cytosol. formate acetyltransferase 1, encoded by (ECIAI1_4159) or (ECIAI1_0862) or (ECIAI1_0943).
Subsystem: reductive monocarboxylic acid cycle

- queuine + a guanine34 in tRNA → a queuosine34 in tRNA + guanine in the cytosol. queuine tRNA-ribosyltransferase, encoded by ECIAI1_0406.
Subsystem: queuosine biosynthesis II (queuine salvage)

- butanoyl-CoA + acetate ⇌ butanoate + acetyl-CoA in the cytosol. acetate CoA-transferase, encoded by (ECIAI1_1490) or (ECIAI1_1491).
Subsystem: L-glutamate degradation XI (reductive Stickland reaction)

- butanoyl-CoA + acetate ⇌ butanoate + acetyl-CoA in the cytosol. acetate CoA-transferase, encoded by (ECIAI1_1490) or (ECIAI1_1491).
Subsystem: succinate fermentation to butanoate

- cyanate + H+ + hydrogencarbonate → carbamate + CO2 in the cytosol. cyanate hydratase, encoded by ECIAI1_0342.
- hydrogencarbonate + H+ ⇌ CO2 + H2O in the cytosol. carbonic anhydrase, encoded by (ECIAI1_0341) or (ECIAI1_0124).
Subsystem: cyanate degradation

- a menaquinol + fumarate ⇌ a menaquinone + succinate in the cytosol. fumarate reductase, encoded by (ECIAI1_4389) or (ECIAI1_4390) or (ECIAI1_4391) or (ECIAI1_4388).
- a menaquinone [cytosol] + 2 H+ [cytosol] + H2 [extracellular] ⇌ a menaquinol [cytosol] + 2 H+ [extracellular]. hydrogen:menaquinone oxidoreductase, encoded by (ECIAI1_3143) or (ECIAI1_3141) or (ECIAI1_3144) or (ECIAI1_1015) or (ECIAI1_3146) or (ECIAI1_3139).
Subsystem: hydrogen to fumarate electron transfer

- a menaquinol + fumarate ⇌ a menaquinone + succinate in the cytosol. fumarate reductase, encoded by (ECIAI1_4389) or (ECIAI1_4390) or (ECIAI1_4391) or (ECIAI1_4388).
Subsystem: NADH to fumarate electron transfer

- a menaquinol + fumarate ⇌ a menaquinone + succinate in the cytosol. fumarate reductase, encoded by (ECIAI1_4389) or (ECIAI1_4390) or (ECIAI1_4391) or (ECIAI1_4388).
- a menaquinone + sn-glycerol 3-phosphate → a menaquinol + glycerone phosphate in the cytosol. anaerobic glycerol-3-phosphate dehydrogenase, encoded by (ECIAI1_2319) or (ECIAI1_2320) or (ECIAI1_3569) or (ECIAI1_2321).
Subsystem: glycerol-3-phosphate to fumarate electron transfer